EMBL GEMs Clostridium scindens ATCC 35704: Tyrosine, Tryptophan, and Phenylalanine Metabolism
Organism: Clostridium scindens ATCC 35704
15 reactions and 17 genes.
The model file names no subsystems; reactions are grouped by the subsystem or pathway that their identifiers have in BiGG, VMH, KEGG or MetaCyc, so a group may be only a fragment of its pathway.

1. 3-deoxy-D-arabino-heptulosonate 7-phosphate synthetase (DDPA), EC 2.5.1.54
   D-Erythrose 4-phosphate + H2O + Phosphoenolpyruvate => 2-Dehydro-3-deoxy-D-arabino-heptonate 7-phosphate + Phosphate  (cytosol)
   Genes: aroF

2. 3-dehydroquinate synthase (DHQS), EC 4.2.3.4
   2-Dehydro-3-deoxy-D-arabino-heptonate 7-phosphate => 3-Dehydroquinate + Phosphate  (cytosol)
   Genes: aroB

3. 3-dehydroquinate dehydratase, irreversible (DHQTi), EC 4.2.1.10
   3-Dehydroquinate => 3-Dehydroshikimate + H2O  (cytosol)
   Genes: aroD

4. Shikimate dehydrogenase (SHK3Dr), EC 1.1.1.282
   3-Dehydroshikimate + H+ + Nicotinamide adenine dinucleotide phosphate - reduced <=> Nicotinamide adenine dinucleotide phosphate + Shikimate  (cytosol)
   Genes: HDCHBGLK_RS14400

5. Shikimate kinase (SHKK), EC 2.7.1.71
   ATP + Shikimate => ADP + H+ + Shikimate 5-phosphate  (cytosol)
   Genes: HDCHBGLK_RS17835 or HDCHBGLK_RS04505

6. 3-phosphoshikimate 1-carboxyvinyltransferase (PSCVT), EC 2.5.1.19
   Phosphoenolpyruvate + Shikimate 5-phosphate <=> 5-O-(1-Carboxyvinyl)-3-phosphoshikimate + Phosphate  (cytosol)
   Genes: aroA

7. Chorismate synthase (CHORS), EC 4.2.3.5
   5-O-(1-Carboxyvinyl)-3-phosphoshikimate => Chorismate + Phosphate  (cytosol)
   Genes: aroC

8. Chorismate mutase (CHORM), EC 5.4.99.5
   Chorismate => Prephenate  (cytosol)
   Genes: aroF

9. Prephenate dehydrogenase (PPND), EC 1.3.1.12
   Nicotinamide adenine dinucleotide + Prephenate => 3-(4-Hydroxyphenyl)pyruvate + CO2 + Nicotinamide adenine dinucleotide - reduced  (cytosol)
   Genes: HDCHBGLK_RS00390

10. Indolepyruvate ferredoxin oxidoreductase (hydroxyphenylpyvurate) (IOR3b)
   3-(4-Hydroxyphenyl)pyruvate + Coenzyme A + Ferredoxin (oxidized form 4:2) <=> CO2 + H+ + 4 Hydroxyphenylacetyl CoA C29H42N7O18P3S + Ferredoxin (reduced form 4:2)  (cytosol)
   Genes: HDCHBGLK_RS11940 and iorA

11. Indolepyruvate ferredoxin oxidoreductase (phenylpyvurate) (IOR2b)
   Coenzyme A + Phenylpyruvate + Ferredoxin (oxidized form 4:2) <=> CO2 + H+ + Phenylacetyl-CoA + Ferredoxin (reduced form 4:2)  (cytosol)
   Genes: HDCHBGLK_RS11940 and iorA

12. Indolepyruvate ferredoxin oxidoreductase (IORb)
   Coenzyme A + Indolepyruvate + Ferredoxin (oxidized form 4:2) <=> CO2 + H+ + Ferredoxin (reduced form 4:2) + S-2-(indol-3-yl)acetyl-CoA  (cytosol)
   Genes: HDCHBGLK_RS11940 and iorA

13. Tyrosine transaminase (TYRTA), EC 2.6.1.1, 2.6.1.5, 2.6.1.57
   2-Oxoglutarate + L-Tyrosine <=> 3-(4-Hydroxyphenyl)pyruvate + L-Glutamate  (cytosol)
   Genes: hisH or HDCHBGLK_RS11750 or HDCHBGLK_RS04565 or WP_039909673.1

14. Phenylalanine transaminase (PHETA1), EC 2.6.1.9
   2-Oxoglutarate + L-Phenylalanine <=> L-Glutamate + Phenylpyruvate  (cytosol)
   Genes: pdxR or hisH or HDCHBGLK_RS11750 or HDCHBGLK_RS04565 or WP_039909673.1

15. Tryptophan synthase (indole) (TRPS2), EC 4.2.1.20
   Indole + L-Serine => H2O + L-Tryptophan  (cytosol)
   Genes: WP_004606646.1